A KEGG organism pathway
Organism: Treponema pallidum subsp. pertenue CDC2 (Prokaryotes > Bacteria > Spirochaetota > Treponema)
Projected from a reference pathway through KEGG orthologs, so not all of it need apply to this organism.

## Reactions
  D-Mannose => D-Mannose 6-phosphate. ATP + D-Mannose <=> ADP + D-Mannose 6-phosphate (R01326, EC 2.7.1.1). Catalysed by hexokinase: TPECDC2_0505.
  D-Fructose => D-Fructose 6-phosphate. ATP + D-Fructose <=> ADP + D-Fructose 6-phosphate (R00760, EC 2.7.1.1). Catalysed by hexokinase: TPECDC2_0505.
  D-Fructose 6-phosphate => D-Fructose 1,6-bisphosphate. ATP + D-Fructose 6-phosphate <=> ADP + D-Fructose 1,6-bisphosphate (R00756, EC 2.7.1.11). Catalysed by 6-phosphofructokinase 1: pfk (TPECDC2_0108).
  D-Fructose 6-phosphate <=> D-Fructose 1,6-bisphosphate. Diphosphate + D-Fructose 6-phosphate <=> Orthophosphate + D-Fructose 1,6-bisphosphate (R00764, EC 2.7.1.90). Catalysed by diphosphate-dependent phosphofructokinase: pfp (TPECDC2_0542).
  D-Fructose 1,6-bisphosphate <=> D-Glyceraldehyde 3-phosphate. D-Fructose 1,6-bisphosphate <=> Glycerone phosphate + D-Glyceraldehyde 3-phosphate (R01068, EC 4.1.2.13). Catalysed by fructose-bisphosphate aldolase, class II: fbaB (TPECDC2_0662).
  D-Glyceraldehyde 3-phosphate <=> Glycerone phosphate (R01015, EC 5.3.1.1). Catalysed by triosephosphate isomerase (TIM): tpiA (TPECDC2_0537).
  D-Fructose 1-phosphate <=> Glycerone phosphate + D-Glyceraldehyde (R02568, EC 4.1.2.13). Catalysed by fructose-bisphosphate aldolase, class II: fbaB.

Name of this pathway: Fructose and mannose metabolism - Treponema pallidum subsp. pertenue CDC2
KEGG pathway tpc00051
Class: Metabolism > Carbohydrate metabolism
